Lactobacillus plantarum strain SF15C (Tjmoutinho/Lactobacillus): Phenylalanine, tyrosine and tryptophan biosynthesis
Organism: Lactiplantibacillus plantarum
16 reactions and 15 genes.
The model file names no subsystems; reactions are grouped by the subsystem or pathway that their identifiers have in BiGG, VMH, KEGG or MetaCyc, so a group may be only a fragment of its pathway.

1. ATP:shikimate 3-phosphotransferase, EC 2.7.1.71
   ATP + Shikimate <=> ADP + H+ + 3-phosphoshikimate  (cytosol)
   Genes: 1590_._595_._peg_._795

2. Phosphoenolpyruvate:3-phosphoshikimate 5-O-(1-carboxyvinyl)-transferase, EC 2.5.1.19
   Phosphoenolpyruvate + 3-phosphoshikimate => Phosphate + 5-O--1-Carboxyvinyl-3-phosphoshikimate  (cytosol)

3. 5-O-(1-Carboxyvinyl)-3-phosphoshikimate phosphate-lyase (chorismate-forming), EC 4.2.3.5
   5-O--1-Carboxyvinyl-3-phosphoshikimate => Phosphate + Chorismate  (cytosol)
   Genes: 1590_._595_._peg_._799

4. Chorismate pyruvate-lyase (amino-accepting), EC 4.1.3.27
   L-Glutamine + Chorismate => Pyruvate + L-Glutamate + H+ + Anthranilate  (cytosol)
   Genes: 1590_._595_._peg_._1919

5. N-(5-Phospho-D-ribosyl)anthranilate:pyrophosphate phosphoribosyl-transferase, EC 2.4.2.18
   Anthranilate + PRPP => PPi + H+ + N-5-phosphoribosyl-anthranilate  (cytosol)
   Genes: 1590_._595_._peg_._1921

6. N-(5-Phospho-beta-D-ribosyl)anthranilate ketol-isomerase, EC 5.3.1.24
   N-5-phosphoribosyl-anthranilate <=> 1-(2-carboxyphenylamino)-1-deoxyribulose 5-phosphate  (cytosol)
   Genes: 1590_._595_._peg_._1923

7. 1-(2-Carboxyphenylamino)-1-deoxy-D-ribulose-5-phosphate carboxy-lyase(cyclizing), EC 4.1.1.48
   H+ + 1-(2-carboxyphenylamino)-1-deoxyribulose 5-phosphate => H2O + CO2 + Indoleglycerol phosphate  (cytosol)
   Genes: 1590_._595_._peg_._1922

8. (1S,2R)-1-C-(indol-3-yl)glycerol 3-phosphate D-glyceraldehyde-3-phosphate-lyase, EC 4.1.2.8, 4.2.1.20
   Indoleglycerol phosphate <=> Glyceraldehyde3-phosphate + indol  (cytosol)
   Genes: 1590_._595_._peg_._1924 and 1590_._595_._peg_._1925

9. L-serine hydro-lyase (adding indole; L-tryptophan-forming), EC 4.2.1.122, 4.2.1.20
   L-Serine + indol => H2O + L-Tryptophan  (cytosol)
   Genes: 1590_._595_._peg_._1924 and 1590_._595_._peg_._1925

10. chorismate pyruvate-lyase (amino-accepting; anthranilate-forming), EC 4.1.3.27
   NH3 + Chorismate => H2O + Pyruvate + H+ + Anthranilate  (cytosol)
   Genes: 1590_._595_._peg_._1919

11. Prephenate:NAD+ oxidoreductase(decarboxylating), EC 1.3.1.12
   NAD + Prephenate => NADH + CO2 + p-hydroxyphenylpyruvate  (cytosol)
   Genes: 1590_._595_._peg_._796

12. Prephenate:NADP+ oxidoreductase(decarboxylating), EC 1.3.1.13
   NADP + Prephenate => NADPH + CO2 + p-hydroxyphenylpyruvate  (cytosol)
   Genes: 1590_._595_._peg_._796

13. Shikimate:NADP+ 3-oxidoreductase, EC 1.1.1.25, 1.1.1.282
   NADP + Shikimate <=> NADPH + H+ + 3-Dehydroshikimate  (cytosol)
   Genes: 1590_._595_._peg_._2615 or 1590_._595_._peg_._2616 or 1590_._595_._peg_._2619

14. Phosphoenolpyruvate:D-erythrose-4-phosphate C-(1-carboxyvinyl)transferase (phosphate hydrolysing, 2-carboxy-2-oxoethyl-forming), EC 2.5.1.54, 4.1.2.15
   H2O + Phosphoenolpyruvate + D-Erythrose4-phosphate => Phosphate + DAHP  (cytosol)
   Genes: 1590_._595_._peg_._2426

15. 2-Dehydro-3-deoxy-D-arabino-heptonate 7-phosphate phosphate-lyase (cyclyzing), EC 4.2.3.4
   DAHP => Phosphate + 5-Dehydroquinate  (cytosol)
   Genes: 1590_._595_._peg_._2427

16. 3-Dehydroquinate hydro-lyase, EC 4.2.1.10
   5-Dehydroquinate => H2O + 3-Dehydroshikimate  (cytosol)
   Genes: 1590_._595_._peg_._2620

Genes: 1590_._595_._peg_._1924, 1590_._595_._peg_._1925, 1590_._595_._peg_._795, 1590_._595_._peg_._796, 1590_._595_._peg_._2427, 1590_._595_._peg_._1919, 1590_._595_._peg_._2615, 1590_._595_._peg_._2616, 1590_._595_._peg_._2619, 1590_._595_._peg_._799, 1590_._595_._peg_._1923, 1590_._595_._peg_._1921, 1590_._595_._peg_._2620, 1590_._595_._peg_._2426, 1590_._595_._peg_._1922